One subsystem of 2576376.3 (emmamglass/PATHGENN), a genome-scale metabolic model of Streptococcus sp. 1643: 10 reactions and 3 genes.
The model file names no subsystems; reactions are grouped by the subsystem or pathway that their identifiers have in BiGG, VMH, KEGG or MetaCyc, so a group may be only a fragment of its pathway.
Gene identifiers with a prefix, such as dex:HWD60_13890, appear to be sequence matches in KEGG and can belong to other species.

- Methacrylyl-CoA + H2O ⇌ (S)-3-Hydroxyisobutyryl-CoA in the cytosol. (S)-3-Hydroxyisobutyryl-CoA hydro-lyase (EC 4.2.1.17), encoded by dex:HWD60_13890.
- Dimethylacryloyl-CoA + H2O ⇌ 3-Hydroxyisovaleryl-CoA in the cytosol. Enoyl-Coa Hydratase, 3-Hydroxyisovaleryl-Coa Forming (EC 4.2.1.17), encoded by dex:HWD60_13890.
- 2-methyl-3-hydroxy-butyryl-CoA ⇌ Tiglyl-CoA + H2O in the cytosol. Unsaturated Acyl-Coa Hydratase (EC 4.2.1.17), encoded by dex:HWD60_13890.
- 2-Oxoglutarate + L-Valine ⇌ L-Glutamate + 3-Methyl-2-oxobutanoate in the cytosol. Valine Transaminase (EC 2.6.1.42, 2.6.1.6), encoded by stv:V470_03790.
- L-Isoleucine + 2-Oxoglutarate ⇌ L-Glutamate + 3MOP in the cytosol. Isoleucine Transaminase (EC 2.6.1.42), encoded by stv:V470_03790.
- L-Leucine + 2-Oxoglutarate ⇌ L-Glutamate + 4MOP in the cytosol. BRANCHED-CHAINAMINOTRANSFERLEU-RXN (EC 2.6.1.42, 2.6.1.6, 2.6.1.67), encoded by stv:V470_03790.
- 4MOP + TPP + H+ ⇌ 3-Methyl-1-hydroxybutyl-TPP + CO2 in the cytosol. 3-methyl-2-oxobutanoate dehydrogenase, 4-Methyl-2-oxopentanoate transforming (EC 1.2.4.4), encoded by ara:Arad_3395.
- TPP + H+ + 3MOP ⇌ 2-Methyl-1-hydroxybutyl-TPP + CO2 in the cytosol. 3-methyl-2-oxobutanoate dehydrogenase, 3-Methyl-2-oxopentanoate transforming (EC 1.2.4.4), encoded by ara:Arad_3395.
- TPP + H+ + 3-Methyl-2-oxobutanoate ⇌ CO2 + 2-Methyl-1-hydroxypropyl-TPP in the cytosol. 3-methyl-2-oxobutanoate dehydrogenase (EC 1.2.4.4), encoded by ara:Arad_3395.
- 2-Methyl-1-hydroxypropyl-TPP + Lipoamide ⇌ TPP + S-(2-Methylpropionyl)-dihydrolipoamide in the cytosol. 3-methyl-2-oxobutanoate dehydrogenase, 2-Methyl-1-hydroxypropyl-ThPP transforming (EC 1.2.4.4), encoded by ara:Arad_3395.

Genes: dex:HWD60_13890, ara:Arad_3395, stv:V470_03790

Subsystem: Valine, leucine and isoleucine degradation